One subsystem of I48 (AGStecher/OMM12-Resource), a genome-scale metabolic model of Bacteroides caecimuris: 9 reactions and 2 genes.

1. L-Tryptophan:2-oxoglutarate aminotransferase, EC 2.6.1.1, 2.6.1.57, 2.6.1.27
   2-Oxoglutarate + L-Tryptophan ⇌ L-Glutamate + Indolepyruvate  (cytosol)
   Genes: QQR16427_1
   KEGG R00684; MetaNetX MNXR104947

2. 5-Hydroxy-L-tryptophan:2-oxoglutarate aminotransferase, EC 2.6.1.1, 2.6.1.57, 2.6.1.27
   2-Oxoglutarate + 5-Hydroxy-L-tryptophan ⇌ L-Glutamate + 5-Hydroxyindolepyruvate  (cytosol)
   Genes: QQR16427_1
   MetaNetX MNXR107675

3. Indolelactate:NAD+ oxidoreductase, EC 1.1.1.110, 1.1.1.222
   NAD + Indolelactate ⇌ H+ + NADH + Indolepyruvate  (cytosol)
   Genes: QQR16962_1
   KEGG R01971; MetaNetX MNXR107253

4. Phenyllactate:NAD+ oxidoreductase, EC 1.1.1.110, 1.1.1.222
   NAD + PLCT ⇌ H+ + NADH + Phenylpyruvate  (cytosol)
   Genes: QQR16962_1
   MetaNetX MNXR106955

5. Phenyllactate:NADP+ oxidoreductase, EC 1.1.1.110, 1.1.1.222
   NADP + PLCT ⇌ H+ + NADPH + Phenylpyruvate  (cytosol)
   Genes: QQR16962_1
   MetaNetX MNXR106956

6. 4-hydroxyphenyllactate:NAD+ oxidoreductase, EC 1.1.1.110, 1.1.1.222
   NAD + HPL ⇌ H+ + NADH + p-hydroxyphenylpyruvate  (cytosol)
   Genes: QQR16962_1
   KEGG R03336; MetaNetX MNXR94842

7. (R)-3-(4-hydroxyphenyl)lactate:NAD+ 2-oxidoreductase, EC 1.1.1.110, 1.1.1.222
   NAD + (R)-3-(4-Hydroxyphenyl)lactate ⇌ H+ + NADH + p-hydroxyphenylpyruvate  (cytosol)
   Genes: QQR16962_1
   KEGG R03337; MetaNetX MNXR108103

8. 4-Hydroxyphenyllactate:NADP+ oxidoreductase, EC 1.1.1.110, 1.1.1.222
   NADP + HPL ⇌ H+ + NADPH + p-hydroxyphenylpyruvate  (cytosol)
   Genes: QQR16962_1
   KEGG R03338; MetaNetX MNXR108104

9. (R)-3-(4-hydroxyphenyl)lactate:NADP+ 2-oxidoreductase, EC 1.1.1.110, 1.1.1.222
   NADP + (R)-3-(4-Hydroxyphenyl)lactate ⇌ H+ + NADPH + p-hydroxyphenylpyruvate  (cytosol)
   Genes: QQR16962_1
   KEGG R03339; MetaNetX MNXR108105

Genes: QQR16427_1, QQR16962_1

Subsystem: L-tryptophan degradation IV (via indole-3-lactate)